KBase model GCF_000012645.1: Cysteine and methionine metabolism
Organism: Prochlorococcus marinus str. MIT 9312
16 reactions and 15 genes.
The model file names no subsystems; reactions are grouped by the subsystem or pathway that their identifiers have in BiGG, VMH, KEGG or MetaCyc, so a group may be only a fragment of its pathway.

1. acetyl-CoA:L-serine O-acetyltransferase (rxn00423_c0), EC 2.3.1.30
   Acetyl-CoA + L-Serine -> CoA + O-Acetyl-L-serine  (cytosol)
   Genes: PMT9312_RS08925
   KEGG R00586

2. O3-acetyl-L-serine:hydrogen-sulfide 2-amino-2-carboxyethyltransferase (rxn00649_c0), EC 2.5.1.47, 2.5.1.65
   H2S + O-Acetyl-L-serine -> Acetate + L-Cysteine  (cytosol)
   Genes: PMT9312_RS00635 and PMT9312_RS02085
   KEGG R00897

3. O-Acetyl-L-homoserine succinate-lyase (adding cysteine) (rxn02302_c0), EC 2.5.1.48
   L-Cysteine + O-Acetyl-L-homoserine <-> Acetate + H+ + Cystathionine  (cytosol)
   Genes: PMT9312_RS02090
   KEGG R03217

4. L-Cysteine hydrogen-sulfide-lyase (deaminating; pyruvate-forming) (rxn00566_c0), EC 4.1.99.1, 4.4.1.1, 4.4.1.28
   H2O + L-Cysteine -> NH3 + Pyruvate + H+ + H2S  (cytosol)
   Genes: PMT9312_RS02095
   KEGG R00782

5. O4-succinyl-L-homoserine:hydrogen sulfide S-(3-amino-3-carboxypropyl)transferase (rxn05957_c0), EC 2.5.1.-, 2.5.1.48
   H2S + O-Succinyl-L-homoserine -> Succinate + Homocysteine  (cytosol)
   Genes: PMT9312_RS03290
   KEGG R01288

6. 5-Methyltetrahydrofolate:L-homocysteine S-methyltransferase (rxn00693_c0), EC 2.1.1.13
   Homocysteine + 5-Methyltetrahydrofolate <-> L-Methionine + Tetrahydrofolate  (cytosol)
   Genes: PMT9312_RS04720
   KEGG R00946

7. ATP:L-methionine S-adenosyltransferase (rxn00126_c0), EC 2.5.1.6
   H2O + ATP + L-Methionine -> Phosphate + PPi + S-Adenosyl-L-methionine + H+  (cytosol)
   Genes: PMT9312_RS01605
   KEGG R00177

8. S-adenosyl-L-methionine carboxy-lyase [(5-deoxy-5-adenosyl)(3-aminopropyl)methylsulfonium-forming] (rxn00127_c0), EC 4.1.1.50
   S-Adenosyl-L-methionine + H+ -> CO2 + S-Adenosylmethioninamine  (cytosol)
   Genes: PMT9312_RS08570
   KEGG R00178

9. S-Adenosylmethioninamine:putrescine 3-aminopropyltransferase (rxn01406_c0), EC 2.5.1.16
   Putrescine + S-Adenosylmethioninamine -> H+ + 5-Methylthioadenosine + Spermidine  (cytosol)
   Genes: PMT9312_RS09165
   KEGG R01920

10. S-methyl-5'-thioadenosine:phosphate S-methyl-5-thio-alpha-D-ribosyl-transferase (rxn01022_c0), EC 2.4.2.28
   Phosphate + 5-Methylthioadenosine <-> Adenine + methylthioribose-1-phosphate  (cytosol)
   Genes: PMT9312_RS01530
   KEGG R01402

11. L-methionine:oxidized-thioredoxin S-oxidoreductase (rxn06077_c0), EC 1.8.4.13, 1.8.4.14
   H2O + L-Methionine + trdox <-> L-Methionine S-oxide + trdrd  (cytosol)
   Genes: PMT9312_RS07395 and PMT9312_RS04325
   KEGG R02025

12. O-acetyl-L-homoserine acetate-lyase (L-homocysteine forming) (rxn06078_c0)
   H2S2O3 + O-Acetyl-L-homoserine + trdrd -> Acetate + H+ + Sulfite + Homocysteine + trdox  (cytosol)
   Genes: PMT9312_RS03290
   KEGG R02026

13. S-Adenosyl-L-homocysteine hydrolase (rxn00141_c0), EC 3.3.1.1
   H2O + S-Adenosyl-homocysteine <-> Homocysteine + Adenosine  (cytosol)
   Genes: PMT9312_RS08860
   KEGG R00192

14. O-acetyl-L-homoserine:hydrogen sulfide S-(3-amino-3-carboxypropyl)transferase (rxn00952_c0), EC 2.5.1.49, 4.2.99.10
   H2S + O-Acetyl-L-homoserine -> Acetate + Homocysteine  (cytosol)
   Genes: PMT9312_RS03290
   KEGG R01287

15. Succinyl-CoA:L-homoserine O-succinyltransferase (rxn01304_c0), EC 2.3.1.46
   Succinyl-CoA + L-Homoserine -> CoA + O-Succinyl-L-homoserine  (cytosol)
   Genes: PMT9312_RS03295
   KEGG R01777

16. O-Succinyl-L-homoserine succinate-lyase (deaminating; 2-oxobutanoate-forming) (rxn00740_c0), EC 2.5.1.48, 4.3.1.-
   H2O + O-Succinyl-L-homoserine -> NH3 + Succinate + H+ + 2-Oxobutyrate  (cytosol)
   Genes: PMT9312_RS02090
   KEGG R00999